Pathway: Pyrimidine metabolism - Mycobacterium avium subsp. paratuberculosis MAP4
KEGG pathway mao00240
Organism: Mycobacterium avium subsp. paratuberculosis MAP4 (Prokaryotes > Bacteria > Actinomycetota > Mycobacterium)
Projected from a reference pathway through KEGG orthologs, so not all of it need apply to this organism.
Only part of this genome's gene assignments is listed here.
Class: Metabolism > Nucleotide metabolism

## Pyrimidine deoxyribonucleotide biosynthesis, UDP => dTTP (module M00938, complete in this genome)
1) UDP => dUDP. dUDP + Thioredoxin disulfide + H2O <=> Thioredoxin + UDP (R02018, EC 1.17.4.1). Catalysed by ribonucleoside-diphosphate reductase alpha chain: MAP4_0698; ribonucleoside-diphosphate reductase beta chain: MAP4_0100, MAP4_0703.
2) dUDP <=> dUTP. ATP + dUDP <=> ADP + dUTP (R02331, EC 2.7.4.6). Catalysed by nucleoside-diphosphate kinase: MAP4_1556.
3) dUTP => dUMP. dUTP + H2O <=> dUMP + Diphosphate (R02100, EC 3.6.1.23). Catalysed by dUTP diphosphatase: MAP4_0998.
4) dUMP => dTMP. dUMP + 5,10-Methylenetetrahydrofolate <=> Dihydrofolate + dTMP (R02101, EC 2.1.1.45). Catalysed by thymidylate synthase: MAP4_0939. Alternatively: 5,10-Methylenetetrahydrofolate + dUMP + NADPH + H+ <=> Tetrahydrofolate + dTMP + NADP+ (R06613, EC 2.1.1.148). Catalysed by thymidylate synthase (FAD): MAP4_0943.
5) dTMP => dTDP. ATP + dTMP <=> ADP + dTDP (R02094, EC 2.7.4.9). Catalysed by dTMP kinase: MAP4_0423.
6) dTDP <=> dTTP. ATP + dTDP <=> ADP + dTTP (R02093, EC 2.7.4.6). Catalysed by nucleoside-diphosphate kinase: MAP4_1556.

## Pyrimidine ribonucleotide biosynthesis, UMP => UDP/UTP,CDP/CTP (module M00052, complete in this genome)
1) UMP <=> UDP. ATP + UMP <=> ADP + UDP (R00158, EC 2.7.4.22). Catalysed by uridylate kinase: MAP4_0859.
2) UDP <=> UTP. ATP + UDP <=> ADP + UTP (R00156, EC 2.7.4.6). Catalysed by nucleoside-diphosphate kinase: MAP4_1556.
3) UTP => CTP. ATP + UTP + Ammonia <=> ADP + Orthophosphate + CTP (R00571, EC 6.3.4.2). Catalysed by CTP synthase: MAP4_2439. Alternatively: ATP + UTP + L-Glutamine + H2O <=> ADP + Orthophosphate + CTP + L-Glutamate (R00573, EC 6.3.4.2). Catalysed by CTP synthase: MAP4_2439.
4) CTP <=> CDP. ATP + CDP <=> ADP + CTP (R00570, EC 2.7.4.6). Catalysed by nucleoside-diphosphate kinase: MAP4_1556.

## Deoxyribonucleotide biosynthesis, ADP/GDP/CDP/UDP => dATP/dGTP/dCTP/dUTP (module M00053, complete in this genome)
1) ADP => dADP. dADP + Thioredoxin disulfide + H2O <=> Thioredoxin + ADP (R02017, EC 1.17.4.1). Catalysed by ribonucleoside-diphosphate reductase alpha chain: MAP4_0698; ribonucleoside-diphosphate reductase beta chain: MAP4_0100, MAP4_0703.
2) dADP => dATP. ATP + dADP <=> ADP + dATP (R01137, EC 2.7.4.6). Catalysed by nucleoside-diphosphate kinase: MAP4_1556.
3) New starting compound: GDP => dGDP. dGDP + Thioredoxin disulfide + H2O <=> GDP + Thioredoxin (R02019, EC 1.17.4.1). Catalysed by ribonucleoside-diphosphate reductase alpha chain: MAP4_0698; ribonucleoside-diphosphate reductase beta chain: MAP4_0100, MAP4_0703.
4) dGDP => dGTP. ATP + dGDP <=> ADP + dGTP (R01857, EC 2.7.4.6). Catalysed by nucleoside-diphosphate kinase: MAP4_1556.
5) New starting compound: CDP => dCDP. dCDP + Thioredoxin disulfide + H2O <=> Thioredoxin + CDP (R02024, EC 1.17.4.1). Catalysed by ribonucleoside-diphosphate reductase alpha chain: MAP4_0698; ribonucleoside-diphosphate reductase beta chain: MAP4_0100, MAP4_0703.
6) dCDP <=> dCTP. ATP + dCDP <=> ADP + dCTP (R02326, EC 2.7.4.6). Catalysed by nucleoside-diphosphate kinase: MAP4_1556.
7) New starting compound: UDP => dUDP. Reaction R02018 (MAP4_0698, MAP4_0100, MAP4_0703), as in step 1 of module M00938.
8) dUDP <=> dUTP. Reaction R02331 (MAP4_1556), as in step 2 of module M00938.

## De novo pyrimidine biosynthesis, glutamine (+ PRPP) => UMP (module M00051, partly present)
1) L-Glutamine => Carbamoyl phosphate. 2 ATP + L-Glutamine + HCO3- + H2O <=> 2 ADP + Orthophosphate + L-Glutamate + Carbamoyl phosphate (R00575, EC 6.3.5.5). Catalysed by carbamoyl-phosphate synthase large subunit: MAP4_2734; carbamoyl-phosphate synthase small subunit: MAP4_2735.
2) Carbamoyl phosphate => N-Carbamoyl-L-aspartate. Carbamoyl phosphate + L-Aspartate <=> Orthophosphate + N-Carbamoyl-L-aspartate (R01397, EC 2.1.3.2). Catalysed by aspartate carbamoyltransferase catalytic subunit: MAP4_2738.
3) N-Carbamoyl-L-aspartate <=> (S)-Dihydroorotate. (S)-Dihydroorotate + H2O <=> N-Carbamoyl-L-aspartate (R01993, EC 3.5.2.3). Catalysed by dihydroorotase: MAP4_2737.
4) (S)-Dihydroorotate <=> Orotate. (S)-Dihydroorotate + Quinone <=> Orotate + Hydroquinone (R01868, EC 1.3.5.2). Catalysed by dihydroorotate dehydrogenase: MAP4_1945.
5) Orotate + 5-Phospho-alpha-D-ribose 1-diphosphate <=> Orotidine 5'-phosphate. Orotidine 5'-phosphate + Diphosphate <=> Orotate + 5-Phospho-alpha-D-ribose 1-diphosphate (R01870, EC 2.4.2.10). Catalysed by orotate phosphoribosyltransferase: MAP4_3972.
6) Orotidine 5'-phosphate => UMP. Orotidine 5'-phosphate <=> UMP + CO2 (R00965, EC 4.1.1.23). Catalysed by orotidine-5'-phosphate decarboxylase: MAP4_2733.

## Further reactions
* Uracil => UMP. UMP + Diphosphate <=> Uracil + 5-Phospho-alpha-D-ribose 1-diphosphate (R00966, EC 2.4.2.9). Catalysed by uracil phosphoribosyltransferase: MAP4_0348; pyrimidine operon attenuation protein / uracil phosphoribosyltransferase: MAP4_2739.
* dUMP => dUDP. ATP + dUMP <=> ADP + dUDP (R02098, EC 2.7.4.9). Catalysed by dTMP kinase: MAP4_0423.
* Deoxyuridine <=> Uracil. Deoxyuridine + Orthophosphate <=> Uracil + 2-Deoxy-D-ribose 1-phosphate (R02484, EC 2.4.2.4). Catalysed by thymidine phosphorylase: MAP4_0340.
* Thymidine <=> Thymine + 2-Deoxy-D-ribose 1-phosphate. Thymidine + Orthophosphate <=> Thymine + 2-Deoxy-D-ribose 1-phosphate (R01570, EC 2.4.2.4). Catalysed by thymidine phosphorylase: MAP4_0340.
* dTTP => dTMP. dTTP + H2O <=> dTMP + Diphosphate (R11323, EC 3.6.1.9, 3.6.1.-). Catalysed by nucleoside triphosphate diphosphatase: MAP4_2871; nucleoside triphosphate pyrophosphatase: MAP4_0381.
* UTP => UMP. UTP + H2O <=> UMP + Diphosphate (R00662, EC 3.6.1.9, 3.6.1.-). Catalysed by nucleoside triphosphate diphosphatase: MAP4_2871; nucleoside triphosphate pyrophosphatase: MAP4_0381.
* CTP => CMP. CTP + H2O <=> CMP + Diphosphate (R00515, EC 3.6.1.9, 3.6.1.-). Catalysed by nucleoside triphosphate diphosphatase: MAP4_2871; nucleoside triphosphate pyrophosphatase: MAP4_0381.
* CMP <=> CDP. ATP + CMP <=> ADP + CDP (R00512, EC 2.7.4.25). Catalysed by CMP/dCMP kinase: MAP4_2431.
* dCMP <=> dCDP. ATP + dCMP <=> ADP + dCDP (R01665, EC 2.7.4.25). Catalysed by CMP/dCMP kinase: MAP4_2431.
* 2'-Deoxy-5-hydroxymethylcytidine-5'-diphosphate => 2'-Deoxy-5-hydroxymethylcytidine-5'-triphosphate. 2'-Deoxy-5-hydroxymethylcytidine-5'-diphosphate + ATP <=> 2'-Deoxy-5-hydroxymethylcytidine-5'-triphosphate + ADP (R00139, EC 2.7.4.6). Catalysed by nucleoside-diphosphate kinase: MAP4_1556.
* Deoxycytidine => Deoxyuridine. Deoxycytidine + H2O <=> Deoxyuridine + Ammonia (R02485, EC 3.5.4.5). Catalysed by cytidine deaminase: MAP4_0339.
* dCTP => dUTP. dCTP + H2O <=> dUTP + Ammonia (R02325, EC 3.5.4.13). Catalysed by dCTP deaminase: MAP4_3933.
* Cytidine => Uridine. Cytidine + H2O <=> Uridine + Ammonia (R01878, EC 3.5.4.5). Catalysed by cytidine deaminase: MAP4_0339.

## Modules complete in this genome
* Pyrimidine ribonucleotide biosynthesis, UMP => UDP/UTP,CDP/CTP (M00052)
* Deoxyribonucleotide biosynthesis, ADP/GDP/CDP/UDP => dATP/dGTP/dCTP/dUTP (M00053)
* Pyrimidine deoxyribonucleotide biosynthesis, UDP => dTTP (M00938)
